One subsystem of SRR22360836_bin.2 (ParkinsonLab/Chicken_microbiome), a genome-scale metabolic model of an organism or community that the file does not name: 40 reactions and 4 genes.

1. Dodecanoyl-[acyl-carrier protein]:malonyl-CoA C-acyltransferase(decarboxylating, oxoacyl- and enoyl-reducing), EC 1.3.1.9
   H+ + NADH + (2E)-Dodecenoyl-[acp] → NAD + Dodecanoyl-ACP  (cytosol)
   Genes: k141_91278_674_1438

2. dodecanoyl-[acyl-carrier-protein]:malonyl-[acyl-carrier-protein] C-acyltransferase (decarboxylating), EC 2.3.1.179, 2.3.1.41
   H+ + Dodecanoyl-ACP + Malonyl-acyl-carrierprotein- → CO2 + ACP + 3-oxotetradecanoyl-acp  (cytosol)
   Genes: k141_101477_509_1735 or k141_52603_2648_1719

3. Dodecanoyl-[acyl-carrier-protein] hydrolase, EC 3.1.2.21
   H2O + Dodecanoyl-ACP → H+ + ACP + ddca  (cytosol)
   Genes: k141_41119_14493_16721

4. (3R)-3-Hydroxybutanoyl-[acyl-carrier-protein] hydro-lyase, EC 4.2.1.59, 4.2.1.58, 4.2.1.60, 4.2.1.61
   (R)-3-Hydroxybutanoyl-[acyl-carrier protein] → H2O + But-2-enoyl-[acyl-carrier protein]  (cytosol)

5. Butyryl-[acyl-carrier protein]:malonyl-CoA C-acyltransferase(decarboxylating, oxoacyl- and enoyl-reducing), EC 1.3.1.9
   H+ + NADH + But-2-enoyl-[acyl-carrier protein] → NAD + Butyryl-ACP  (cytosol)
   Genes: k141_91278_674_1438

6. butyryl-[acyl-carrier protein]:malonyl-[acyl-carrier-protein] C-acyltransferase (decarboxylating), EC 2.3.1.179, 2.3.1.41
   H+ + Butyryl-ACP + Malonyl-acyl-carrierprotein- → CO2 + ACP + 3-Oxohexanoyl-[acp]  (cytosol)
   Genes: k141_101477_509_1735 or k141_52603_2648_1719

7. 3-hydroxyacyl-[acyl-carrier-protein] dehydratase (n-C4:0), EC 4.2.1.59, 4.2.1.58, 4.2.1.60, 4.2.1.61
   (R)-3-Hydroxyacyl-[acyl-carrier protein] ⇌ H2O + But-2-enoyl-[acyl-carrier protein]  (cytosol)

8. (3R)-3-Hydroxybutanoyl-[acyl-carrier-protein] hydro-lyase, EC 4.2.1.59, 4.2.1.58, 4.2.1.60, 4.2.1.61
   D-3-Hydroxyhexanoyl-[acp] ⇌ H2O + (2E)-Hexenoyl-[acp]  (cytosol)

9. Hexanoyl-[acyl-carrier protein]:malonyl-CoA C-acyltransferase(decarboxylating, oxoacyl- and enoyl-reducing), EC 1.3.1.9
   H+ + NADH + (2E)-Hexenoyl-[acp] → NAD + Hexanoyl-ACP  (cytosol)
   Genes: k141_91278_674_1438

10. hexanoyl-[acyl-carrier protein]:malonyl-[acyl-carrier-protein] C-acyltransferase (decarboxylating), EC 2.3.1.179, 2.3.1.41
   H+ + Hexanoyl-ACP + Malonyl-acyl-carrierprotein- → CO2 + ACP + 3-oxooctanoyl-acp  (cytosol)
   Genes: k141_101477_509_1735 or k141_52603_2648_1719

11. (3R)-3-Hydroxypalmitoyl-[acyl-carrier-protein] hydro-lyase, EC 4.2.1.59, 4.2.1.58, 4.2.1.60, 4.2.1.61
   R-3-hydroxypalmitoyl-acyl-carrierprotein- ⇌ H2O + (2E)-Hexadecenoyl-[acp]  (cytosol)

12. Hexadecanoyl-[acyl-carrier protein]:malonyl-CoA C-acyltransferase(decarboxylating, oxoacyl- and enoyl-reducing), EC 1.3.1.9
   H+ + NADH + (2E)-Hexadecenoyl-[acp] → NAD + hexadecanoyl-acp  (cytosol)
   Genes: k141_91278_674_1438

13. trans hexadecenoyl-[acp] reductase, EC 1.3.1.9
   H+ + NADH + (2E)-Hexadecenoyl-[acp] → NAD + Palmitoyl-ACP  (cytosol)
   Genes: k141_91278_674_1438

14. (3R)-3-Hydroxybutanoyl-[acyl-carrier-protein] hydro-lyase, EC 4.2.1.59, 4.2.1.58, 4.2.1.60, 4.2.1.61
   (R)-3-Hydroxydecanoyl-[acyl-carrier protein] ⇌ H2O + (2E)-Decenoyl-[acp]  (cytosol)

15. Decanoyl-[acyl-carrier protein]:malonyl-CoA C-acyltransferase(decarboxylating, oxoacyl- and enoyl-reducing), EC 1.3.1.9
   H+ + NADH + (2E)-Decenoyl-[acp] → NAD + Decanoyl-ACP  (cytosol)
   Genes: k141_91278_674_1438

16. Decanoyl-[acyl-carrier protein]:malonyl-[acyl-carrier-protein] C-acyltransferase (decarboxylating), EC 2.3.1.179, 2.3.1.41
   H+ + Decanoyl-ACP + Malonyl-acyl-carrierprotein- → CO2 + ACP + 3-oxododecanoyl-acp  (cytosol)
   Genes: k141_101477_509_1735 or k141_52603_2648_1719

17. fatty-acyl-ACP hydrolase, EC 3.1.2.14
   H2O + Decanoyl-ACP → H+ + ACP + Decanoate  (cytosol)

18. (3R)-3-Hydroxybutanoyl-[acyl-carrier-protein] hydro-lyase, EC 4.2.1.59, 4.2.1.58, 4.2.1.60, 4.2.1.61
   (R)-3-Hydroxyoctanoyl-[acyl-carrier protein] → H2O + (2E)-Octenoyl-[acp]  (cytosol)

19. Octanoyl-[acyl-carrier protein]:malonyl-CoA C-acyltransferase(decarboxylating, oxoacyl- and enoyl-reducing), EC 1.3.1.9
   H+ + NADH + (2E)-Octenoyl-[acp] → NAD + Octanoyl-ACP  (cytosol)
   Genes: k141_91278_674_1438

20. Octanoyl-[acyl-carrier protein]:malonyl-[acyl-carrier-protein] C-acyltransferase (decarboxylating), EC 2.3.1.179, 2.3.1.41
   H+ + Octanoyl-ACP + Malonyl-acyl-carrierprotein- → CO2 + 3-oxodecanoyl-acp + ACP  (cytosol)
   Genes: k141_101477_509_1735 or k141_52603_2648_1719

21. fatty-acyl-ACP hydrolase, EC 3.1.2.14
   H2O + Octanoyl-ACP → H+ + ACP + octanoate  (cytosol)

22. (3R)-3-Hydroxypalmitoyl-[acyl-carrier-protein] hydro-lyase, EC 4.2.1.59, 4.2.1.58, 4.2.1.60, 4.2.1.61
   HMA ⇌ H2O + (2E)-Tetradecenoyl-[acp]  (cytosol)

23. Tetradecanoyl-[acyl-carrier protein]:malonyl-CoA C-acyltransferase(decarboxylating, oxoacyl- and enoyl-reducing), EC 1.3.1.9
   H+ + NADH + (2E)-Tetradecenoyl-[acp] → NAD + Myristoyl-ACP  (cytosol)
   Genes: k141_91278_674_1438

24. Tetradecanoyl-[acyl-carrier protein]:malonyl-[acyl-carrier-protein] C-acyltransferase (decarboxylating), EC 2.3.1.179, 2.3.1.41
   H+ + Myristoyl-ACP + Malonyl-acyl-carrierprotein- → CO2 + ACP + 3-oxohexadecanoyl-acp  (cytosol)
   Genes: k141_101477_509_1735 or k141_52603_2648_1719

25. fatty-acyl-ACP hydrolase, EC 3.1.2.14
   H2O + Myristoyl-ACP → H+ + ACP + Myristic acid  (cytosol)

26. Acyl-[acyl-carrier-protein]:malonyl-[acyl-carrier-protein] C-acyltransferase (decarboxylating), EC 2.3.1.179, 2.3.1.41
   H+ + Malonyl-acyl-carrierprotein- + Acetyl-ACP → CO2 + ACP + Acetoacetyl-ACP  (cytosol)
   Genes: k141_101477_509_1735 or k141_52603_2648_1719

27. acyl-[acyl-carrier-protein]:NAD+ oxidoreductase, EC 1.3.1.9
   H+ + NADH + trans-2,3-Dehydroacyl-[acyl-carrier protein] → NAD + Acyl-[acyl-carrier protein]  (cytosol)
   Genes: k141_91278_674_1438

28. (3R)-3-Hydroxypalmitoyl-[acyl-carrier protein] hydro-lyase, EC 4.2.1.59, 4.2.1.58, 4.2.1.60, 4.2.1.61
   R-3-hydroxypalmitoyl-acyl-carrierprotein- ⇌ H2O + 2-Hexadecenoyl-[acyl-carrier protein]  (cytosol)

29. rxn07579, EC 1.3.1.9
   H+ + NADH + (2E)-Octadecenoyl-[acp] → NAD + Stearoyl-[acyl-carrier protein]  (cytosol)
   Genes: k141_91278_674_1438

30. RXN-9548, EC 3.1.2.14
   H2O + Stearoyl-[acyl-carrier protein] → H+ + ACP + ocdca  (cytosol)

31. 3-hydroxyacyl-[acyl-carrier-protein] dehydratase (n-C12:1), EC 4.2.1.59, 4.2.1.58, 4.2.1.60, 4.2.1.61
   (R)-3-hydroxy-cis-dodec-5-enoyl-[acyl-carrier protein] → H2O + trans-3-cis-5-dodecenoyl-[acyl-carrier protein]  (cytosol)

32. enoyl-[acyl-carrier-protein] reductase (NADH) (n-C12:1), EC 1.3.1.9
   H+ + NADH + trans-3-cis-5-dodecenoyl-[acyl-carrier protein] ⇌ NAD + cis-dodec-5-enoyl-[acyl-carrier protein]  (cytosol)
   Genes: k141_91278_674_1438

33. 3-hydroxyacyl-[acyl-carrier-protein] dehydratase (n-C14:1), EC 4.2.1.59, 4.2.1.58, 4.2.1.60, 4.2.1.61
   (R)-3-hydroxy-cis-myristol-7-eoyl-[acyl-carrier protein] → H2O + trans-3-cis-7-myristoleoyl-[acyl-carrier protein]  (cytosol)

34. enoyl-[acyl-carrier-protein] reductase (NADH) (n-C14:1), EC 1.3.1.9
   H+ + NADH + trans-3-cis-7-myristoleoyl-[acyl-carrier protein] ⇌ NAD + Tetradecenoyl-ACP  (cytosol)
   Genes: k141_91278_674_1438

35. 3-hydroxyacyl-[acyl-carrier-protein] dehydratase (n-C16:1), EC 4.2.1.59, 4.2.1.58, 4.2.1.60, 4.2.1.61
   (R)-3-hydroxy-cis-palm-9-eoyl-[acyl-carrier protein] → H2O + trans-3-cis-9-palmitoleoyl-[acyl-carrier protein]  (cytosol)

36. enoyl-[acyl-carrier-protein] reductase (NADH) (n-C16:1), EC 1.3.1.9
   H+ + NADH + trans-3-cis-9-palmitoleoyl-[acyl-carrier protein] ⇌ NAD + Hexadecenoyl-ACP  (cytosol)
   Genes: k141_91278_674_1438

37. 3-hydroxyacyl-[acyl-carrier-protein] dehydratase (n-C18:0), EC 4.2.1.59, 4.2.1.58, 4.2.1.60, 4.2.1.61
   R-3-Hydroxyoctadecanoyl-acyl-carrierprotein- → H2O + trans-octadec-2-enoyl-[acyl-carrier protein]  (cytosol)

38. 3-hydroxyacyl-[acyl-carrier-protein] dehydratase (n-C18:1), EC 4.2.1.59, 4.2.1.58, 4.2.1.60, 4.2.1.61
   (R)-3-hydroxy-cis-vacc-11-enoyl-[acyl-carrier protein] → H2O + trans-3-cis-11-vacceoyl-[acyl-carrier protein]  (cytosol)

39. enoyl-[acyl-carrier-protein] reductase (NADH) (n-C18:1), EC 1.3.1.9
   H+ + NADH + trans-3-cis-11-vacceoyl-[acyl-carrier protein] ⇌ NAD + Octadecenoyl-ACP  (cytosol)
   Genes: k141_91278_674_1438

40. fatty-acyl-ACP hydrolase, EC 3.1.2.14
   H2O + Octadecanoyl-ACP → H+ + ACP + ocdca  (cytosol)

Genes: k141_91278_674_1438, k141_101477_509_1735, k141_52603_2648_1719, k141_41119_14493_16721

Subsystem: cis-vaccenate biosynthesis